Pathway: Thiamine metabolism - Staphylococcus aureus 08BA02176 (LA-MRSA)
KEGG pathway saub00730
Organism: Staphylococcus aureus 08BA02176 (LA-MRSA) (Prokaryotes > Bacteria > Bacilli > Staphylococcus)
Projected from a reference pathway through KEGG orthologs, so not all of it need apply to this organism.
Class: Metabolism > Metabolism of cofactors and vitamins

Thiamine salvage pathway, HMP/HET => TMP (module M00899, complete in this genome)
1. 5-(2-Hydroxyethyl)-4-methylthiazole => 4-Methyl-5-(2-phosphooxyethyl)thiazole. ATP + 5-(2-Hydroxyethyl)-4-methylthiazole <=> ADP + 4-Methyl-5-(2-phosphooxyethyl)thiazole (R04448, EC 2.7.1.50). Catalysed by hydroxyethylthiazole kinase: thiM (C248_2105).
2. New starting compound: 4-Amino-5-hydroxymethyl-2-methylpyrimidine => 4-Amino-2-methyl-5-(phosphooxymethyl)pyrimidine. ATP + 4-Amino-5-hydroxymethyl-2-methylpyrimidine <=> ADP + 4-Amino-2-methyl-5-(phosphooxymethyl)pyrimidine (R03471, EC 2.7.1.49). Catalysed by hydroxymethylpyrimidine/phosphomethylpyrimidine kinase: thiD (C248_2106).
3. 4-Amino-2-methyl-5-(phosphooxymethyl)pyrimidine => 4-Amino-5-hydroxymethyl-2-methylpyrimidine diphosphate. ATP + 4-Amino-2-methyl-5-(phosphooxymethyl)pyrimidine <=> ADP + 4-Amino-5-hydroxymethyl-2-methylpyrimidine diphosphate (R04509, EC 2.7.4.7). Catalysed by hydroxymethylpyrimidine/phosphomethylpyrimidine kinase: thiD.
4. 4-Amino-5-hydroxymethyl-2-methylpyrimidine diphosphate + 4-Methyl-5-(2-phosphooxyethyl)thiazole => Thiamin monophosphate. 4-Amino-5-hydroxymethyl-2-methylpyrimidine diphosphate + 4-Methyl-5-(2-phosphooxyethyl)thiazole <=> Diphosphate + Thiamin monophosphate (R03223, EC 2.5.1.3). Catalysed by thiamine-phosphate pyrophosphorylase: thiE (C248_2104).

Further reactions
- Adenylyl-[sulfur-carrier protein] => Thiocarboxy-[sulfur-carrier protein]. [Enzyme]-S-sulfanylcysteine + Adenylyl-[sulfur-carrier protein] + Reduced acceptor <=> AMP + Thiocarboxy-[sulfur-carrier protein] + [Enzyme]-cysteine + Acceptor (R07461, EC 2.8.1.4). Catalysed by tRNA uracil 4-sulfurtransferase: thiI (C248_1756).
- 4-Amino-5-hydroxymethyl-2-methylpyrimidine diphosphate + 2-(2-Carboxy-4-methylthiazol-5-yl)ethyl phosphate => Thiamin monophosphate. 4-Amino-5-hydroxymethyl-2-methylpyrimidine diphosphate + 2-(2-Carboxy-4-methylthiazol-5-yl)ethyl phosphate <=> Thiamin monophosphate + Diphosphate + CO2 (R10712, EC 2.5.1.3). Catalysed by thiamine-phosphate pyrophosphorylase: thiE.
- Thiamin monophosphate => Thiamine. Thiamin monophosphate + H2O <=> Thiamine + Orthophosphate (R02135, EC 3.1.3.1, 3.1.3.100). Catalysed by alkaline phosphatase: phoB (C248_2694); ribosome biogenesis GTPase / thiamine phosphate phosphatase: C248_1251.
- Thiamine => Thiamin diphosphate. ATP + Thiamine <=> AMP + Thiamin diphosphate (R00619, EC 2.7.6.2). Catalysed by thiamine pyrophosphokinase: C248_1253.
- Thiamin diphosphate => Thiamin monophosphate. Thiamin diphosphate + H2O <=> Thiamin monophosphate + Orthophosphate (R00615, EC 3.6.1.-). Catalysed by ribosome biogenesis GTPase / thiamine phosphate phosphatase: C248_1251.
- Thiamin diphosphate => Thiamin triphosphate. Thiamin diphosphate + ADP <=> Thiamin triphosphate + AMP (R11319, EC 2.7.4.3). Catalysed by adenylate kinase: adk (C248_2265).
- Thiamine => 4-Amino-5-hydroxymethyl-2-methylpyrimidine + 5-(2-Hydroxyethyl)-4-methylthiazole. Thiamine + H2O <=> 4-Amino-5-hydroxymethyl-2-methylpyrimidine + 5-(2-Hydroxyethyl)-4-methylthiazole + H+ (R02133, EC 3.5.99.2). Catalysed by thiaminase (transcriptional activator TenA): tenA (C248_2107).
- 4-Amino-5-aminomethyl-2-methylpyrimidine => 4-Amino-5-hydroxymethyl-2-methylpyrimidine. 4-Amino-5-aminomethyl-2-methylpyrimidine + H2O <=> 4-Amino-5-hydroxymethyl-2-methylpyrimidine + Ammonia (R09993, EC 3.5.99.2). Catalysed by thiaminase (transcriptional activator TenA): tenA.
- [Enzyme]-cysteine + L-Cysteine => [Enzyme]-S-sulfanylcysteine. [Enzyme]-cysteine + L-Cysteine <=> [Enzyme]-S-sulfanylcysteine + L-Alanine (R07460, EC 2.8.1.7). Catalysed by cysteine desulfurase: C248_1664, C248_1757.

Modules complete in this genome
- Thiamine salvage pathway, HMP/HET => TMP (M00899)
